Organism: Mus musculus
Category: Metabolic
Propagated by homology from PW038576

## Description
A triglyceride (TG, triacylglycerol, TAG, or triacylglyceride) is an ester derived from glycerol and three fatty acids. Triglycerides are the main constituents of body fat in humans and other animals, as well as vegetable fat. They are also present in the blood to enable the bidirectional transference of adipose fat and blood glucose from the liver, and are a major component of human skin oils. (Wikipedia) De novo biosynthesis of triglycerides is also known as the phosphatidic acid pathway, and it is mainly associated with the liver and adipose tissue. All membrane-localized enzymes are coloured dark green in the image. First, dihydroxyacetone phosphate (or glycerone phosphate) from glycolysis is used by the cytosolic enzyme glycerol-3-phosphate dehydrogenase [NAD(+)] to synthesize sn-glycerol 3-phosphate. Second, the mitochondrial outer membrane enzyme glycerol-3-phosphate acyltransferase esterifies an acyl-group to the sn-1 position of sn-glycerol 3-phosphate to form 1-acyl-sn-glycerol 3-phosphate (lysophosphatidic acid or LPA). The next three steps are localized to the endoplasmic reticulum membrane. The enzyme 1-acyl-sn-glycerol-3-phosphate acyltransferase converts LPA into phosphatidic acid (1,2-diacyl-sn-glycerol 3-phosphate) by esterifying an acyl-group to the sn-2 position of the glycerol backbone. Next, magnesium-dependent phosphatidate phosphatase catalyzes the conversion of phosphatidic acid into diacylglycerol. Last, the enzyme diacylglycerol O-acyltransferase synthesizes triacylglycerol from diacylglycerol and a fatty acyl-CoA.

## Reactions among these elements
1. Dihydroxyacetone phosphate + NADH => Glycerol 3-phosphate + NAD; enzyme: Glycerol-3-phosphate dehydrogenase [NAD(+)], cytoplasmic (Gpd1)
2. Octanoyl-CoA + Glycerol 3-phosphate => Coenzyme A + LysoPA(8:0/0:0); enzyme: Glycerol-3-phosphate acyltransferase (Gpam)
3. LysoPA(8:0/0:0) + Isoheptadecanoyl-CoA => Coenzyme A + PA(8:0/i-17:0); enzyme: 1-Acyl-sn-glycerol-3-phosphate acyltransferase (Agpat2)
4. PA(8:0/i-17:0) + Water => DG(8:0/i-17:0/0:0) + Phosphate; enzyme: Phosphatidate phosphatase (Lpin1)
5. DG(8:0/i-17:0/0:0) + Docosanoyl-CoA => TG(8:0/i-17:0/22:0) + Coenzyme A; enzyme: Diacylglycerol O-acyltransferase

## Proteins
Glycerol-3-phosphate dehydrogenase [NAD(+)], cytoplasmic (Gpd1, P13707)

## Metabolites
Coenzyme A; DG(8:0/i-17:0/0:0); Dihydroxyacetone phosphate; Docosanoyl-CoA; Glycerol 3-phosphate; Hydrogen Ion; Isoheptadecanoyl-CoA; LysoPA(8:0/0:0); NAD; NADH; Octanoyl-CoA; PA(8:0/i-17:0); Phosphate; TG(8:0/i-17:0/22:0); Water

Pathway: De Novo Triacylglycerol Biosynthesis TG(8:0/i-17:0/22:0) (PW147659)